One subsystem of ModelinRefCondition_oaa_c (bgoli/cbmpy-dev), a genome-scale metabolic model of an organism or community that the file does not name: 19 reactions.
The model file names no subsystems; reactions are grouped by the subsystem or pathway that their identifiers have in BiGG, VMH, KEGG or MetaCyc, so a group may be only a fragment of its pathway.

1. UDPglucose--hexose-1-phosphate uridylyltransferase, EC 2.7.7.12
   alpha-D-Galactose 1-phosphate + UDPglucose ⇌ UDPgalactose + D-Glucose 1-phosphate  (cytosol)

2. phosphoglucomutase, EC 5.4.2.2, 5.4.2.5, 5.4.2.8
   D-Glucose 1-phosphate ⇌ D-Glucose 6-phosphate  (cytosol)

3. UDPglucose 4-epimerase, EC 5.1.3.2
   UDPglucose ⇌ UDPgalactose  (cytosol)

4. lacaldehyde reductase (S-propane-1,2-diol forming), EC 1.1.1.77
   H+ + NADH + L-Lactaldehyde ⇌ NAD+ + (S)-Propane-1,2-diol  (cytosol)

5. D-fructokinase // D-fructose(D-mannose)kinase // fructokinase // fructokinase (phosphorylating), EC 2.7.1.1, 2.7.1.4
   ATP + D-Fructose → ADP + H+ + D-Fructose 6-phosphate  (cytosol)

6. mannose-6-phosphate isomerase, EC 5.3.1.8
   D-Mannose 6-phosphate ⇌ D-Fructose 6-phosphate  (cytosol)

7. phosphopentomutase, EC 5.4.2, 5.4.2.2, 5.4.2.7
   alpha-D-Ribose 1-phosphate ⇌ alpha-D-Ribose 5-phosphate  (cytosol)

8. Phosphoglycolate phosphatase, EC 3.1.3.18
   H2O + 2-Phosphoglycolate → Phosphate + Glycolate  (cytosol)

9. phosphomannomutase, EC 5.4.2.8
   D-Mannose 1-phosphate ⇌ D-Mannose 6-phosphate  (cytosol)

10. Deoxyribokinase, EC 2.7.1.15
   ATP + Deoxyribose → ADP + H+ + 2-Deoxy-D-ribose 5-phosphate  (cytosol)

11. deoxyribose-phosphate aldolase, EC 4.1.2.4
   2-Deoxy-D-ribose 5-phosphate → Acetaldehyde + Glyceraldehyde 3-phosphate  (cytosol)

12. alcohol dehydrogenase (glycerol), EC 1.1.1.21, 1.1.1.72
   H+ + NADH + D-Glyceraldehyde ⇌ NAD+ + Glycerol  (cytosol)

13. Glycerol dehydrogenase, EC 1.1.1.6
   NAD+ + Glycerol → H+ + NADH + Dihydroxyacetone  (cytosol)

14. glycerol kinase, EC 2.7.1.30
   ATP + Glycerol → ADP + H+ + Glycerol 3-phosphate  (cytosol)

15. glycerol-3-phosphate dehydrogenase (NAD), EC 1.1.1.94
   NAD+ + Glycerol 3-phosphate ⇌ H+ + NADH + Dihydroxyacetone phosphate  (cytosol)

16. Phosphofructokinase (2), EC 2.7.1.11, 2.7.1.144, 2.7.1.56
   ATP + D-Tagatose 6-phosphate → ADP + H+ + D-Tagatose 1,6-biphosphate  (cytosol)

17. Cytidine hydrolase, EC 3.2.2.3, 3.2.2.8
   H2O + Cytidine → Cytosine + D-Ribose  (cytosol)

18. ribokinase, EC 2.7.1.15
   ATP + D-Ribose → ADP + H+ + alpha-D-Ribose 5-phosphate  (cytosol)

19. tartronate semialdehyde reductase, EC 1.1.1, 1.1.1.60
   H+ + NADH + 2-Hydroxy-3-oxopropanoate ⇌ NAD+ + (R)-Glycerate  (cytosol)

Subsystem: Alternate Carbon Metabolism